Pentose phosphate pathway in Gardnerella vaginalis JCP8522
Subsystem of 1261071.4 (emmamglass/bacterialvaginosis_interactions), a genome-scale metabolic model of Gardnerella vaginalis JCP8522. It holds 14 reactions and 19 genes.
The model file names no subsystems; reactions are grouped by the subsystem or pathway that their identifiers have in BiGG, VMH, KEGG or MetaCyc, so a group may be only a fragment of its pathway.
The model names genes by KEGG entries, such as gvh:HMPREF9231_0377. These are probably homologs, not this organism's own genes.

1. Ribokinase (rxn33469_c), EC 2.7.1.15
   D-Ribose + ATP <-> ribose-5-phosphate + ADP + H+  (cytosol)
   Genes: gvh:HMPREF9231_0377 or acac:EYQ97_09265 or hbo:Hbor_09670

2. 5-phosphoribose pyrophosphorylase (rxn38273_c), EC 2.7.6.1
   ATP + ribose-5-phosphate <-> AMP + H+ + PRPP  (cytosol)
   Genes: gvh:HMPREF9231_0708 or gvh:HMPREF9231_0378

3. 5-phosphoribose isomerase (rxn38284_c), EC 5.3.1.6
   ribose-5-phosphate <-> D-Ribulose5-phosphate  (cytosol)
   Genes: gvh:HMPREF9231_1170

4. Phosphogluconate Dehydrogenase (Decarboxylating) (rxn38009_c), EC 1.1.1.351, 1.1.1.44
   NADP + 6-Phospho-D-gluconate <-> NADPH + CO2 + D-Ribulose5-phosphate  (cytosol)
   Genes: gvg:HMPREF0421_20299 or gvh:HMPREF9231_0192 or snu:SPNA45_01674

5. Erythrose-4-Phosphate Epimerase (rxn28146_c), EC 5.1.3.1
   D-Ribulose5-phosphate <-> D-Xylulose5-phosphate  (cytosol)
   Genes: gvh:HMPREF9231_0758

6. Transketolase (rxn34273_c), EC 2.2.1.1
   D-Xylulose5-phosphate + alpha-D-Ribose 5-phosphate <-> Glyceraldehyde3-phosphate + Sedoheptulose7-phosphate  (cytosol)
   Genes: apv:Apar_0129 or gva:HMPREF0424_0902

7. Transaldolase (rxn33318_c), EC 2.2.1.2
   Glyceraldehyde3-phosphate + Sedoheptulose7-phosphate <-> D-fructose-6-phosphate + D-Erythrose4-phosphate  (cytosol)
   Genes: gvg:HMPREF0421_20790

8. D-Fructose 6-phosphate:D-glyceraldehyde-3-phosphate glycolaldehyde transferase (rxn27536_c), EC 2.2.1.1
   D-Xylulose5-phosphate + D-Erythrose4-phosphate <-> Glyceraldehyde3-phosphate + 6-O-phosphonato-beta-D-fructofuranose  (cytosol)
   Genes: apv:Apar_0129 or gva:HMPREF0424_0902

9. D-Xylulose 5-Phosphate D-Glyceraldehyde-3-Phosphate-Lyase (Adding Phosphate; Acetyl-Phosphate-Forming) (rxn01187_c), EC 4.1.2.22, 4.1.2.9
   Phosphate + D-Xylulose5-phosphate -> H2O + Glyceraldehyde3-phosphate + Acetylphosphate  (cytosol)
   Genes: gvg:HMPREF0421_20576

10. Deoxyribokinase (rxn01987_c), EC 2.7.1.15
   deoxyribose-5-phosphate + ADP + H+ <-> Thyminose + ATP  (cytosol)
   Genes: gvh:HMPREF9231_0377 or acac:EYQ97_09265 or hbo:Hbor_09670

11. Phosphoglucomutase (rxn34262_c), EC 5.4.2.2, 5.4.2.7
   Ribose 1-phosphate <-> alpha-D-Ribose 5-phosphate  (cytosol)
   Genes: gva:HMPREF0424_0298 or stur:STURON_00823

12. 6-phosphoglucose dehydrogenase (rxn38115_c), EC 1.1.1.49
   NADP + beta-D-Glucose 6-phosphate <-> 6-phospho-D-glucono-1-5-lactone + NADPH + H+  (cytosol)
   Genes: gvg:HMPREF0421_21326

13. 6-Phosphogluconolactonase (rxn19018_c), EC 3.1.1.31
   H2O + 6-phospho-D-glucono-1-5-lactone <-> H+ + 6-Phospho-D-gluconate  (cytosol)
   Genes: gvg:HMPREF0421_21328

14. Gluconokinase (rxn34226_c), EC 2.7.1.12
   GLCN + ATP <-> ADP + H+ + 6-Phospho-D-gluconate  (cytosol)
   Genes: gvg:HMPREF0421_20297

Genes: gvg:HMPREF0421_20299, gvh:HMPREF9231_0192, snu:SPNA45_01674, gvh:HMPREF9231_0377, acac:EYQ97_09265, hbo:Hbor_09670, gvh:HMPREF9231_0758, gvg:HMPREF0421_20790, gvh:HMPREF9231_0708, gvh:HMPREF9231_0378, gva:HMPREF0424_0298, stur:STURON_00823, gvg:HMPREF0421_21326, apv:Apar_0129, gva:HMPREF0424_0902, gvg:HMPREF0421_20576, gvh:HMPREF9231_1170, gvg:HMPREF0421_20297, gvg:HMPREF0421_21328